Lactobacillus crispatus strain UMNLC2 (Tjmoutinho/Lactobacillus): Porphyrin and chlorophyll metabolism
Organism: Lactobacillus crispatus
24 reactions and 1 gene.
The model file names no subsystems; reactions are grouped by the subsystem or pathway that their identifiers have in BiGG, VMH, KEGG or MetaCyc, so a group may be only a fragment of its pathway.

- ATP + L-Glutamate + tRNA-Glu => PPi + AMP + H+ + L-Glutamyl-tRNA-Glu in the cytosol. L-Glutamate:tRNA(Glu) ligase (AMP-forming) (EC 6.1.1.17, 6.1.1.24), encoded by 47770__SBML_DOTBSBML_DOT__peg_._822.
- 2 H2O + 4 fe3 => O2 + 4 H+ + 4 Fe2+ in the cytosol. Fe(II):oxygen oxidoreductase (EC 1.16.3.1), no gene assigned.
- Sirohydrochlorin + Fe2+ => 2 H+ + Siroheme in the cytosol. S-Adenosyl-L-methionine:uroporphyrin-III C-methyltransferase (EC 4.99.1.4), no gene assigned.
- Nicotinate ribonucleotide + Dimethylbenzimidazole => H+ + Niacin + alpha-Ribazole 5'-phosphate in the cytosol. Nicotinate-nucleotide:dimethylbenzimidazole phospho-D-ribosyltransferase (EC 2.4.2.21), no gene assigned.
- H2O + alpha-Ribazole 5'-phosphate => Phosphate + alpha-Ribazole in the cytosol. alpha-ribazole 5-phosphate phosphatase (EC 3.1.3.73), no gene assigned.
- alpha-Ribazole + Adenosylcobinamide-GDP => H+ + GMP + Calomide in the cytosol. Adenosylcobalamin 5'-phosphate synthase (EC 2.7.8.26), no gene assigned.
- 2 ADP + 2 Phosphate + 2 L-Glutamate + 2 H+ + Cob(II)yrinate diamide => 2 H2O + 2 ATP + 2 L-Glutamine + Cobyrinate in the cytosol. cobyrinate:L-glutamine amido-ligase (ADP-forming) (EC 6.3.5.11), no gene assigned.
- Cobyrinate => 2 H+ + Cobalt-precorrin 8 in the cytosol. precorrin-8X methylmutase (EC 5.4.1.2, 5.4.99.60), no gene assigned.
- ATP + H+ + Cobinamide => Triphosphate + Adenosyl cobinamide in the cytosol. ATP:cobinamide Cobeta-adenosyltransferase (EC 2.5.1.17), no gene assigned.
- Triphosphate + Adenosyl cobyrinate diamide => ATP + H+ + Cob(I)yrinate diamide in the cytosol. ATP:cob(I)yrinic acid-a,c-diamide Cobeta-adenosyltransferase (EC 2.5.1.17), no gene assigned.
- ATP + Adenosyl cobinamide => ADP + H+ + Adenosyl cobinamide phosphate in the cytosol. Adenosyl cobinamide kinase (EC 2.7.1.156), no gene assigned.
- GTP + Adenosyl cobinamide phosphate => PPi + H+ + Adenosylcobinamide-GDP in the cytosol. Adenosyl cobinamide phosphate guanyltransferase (EC 2.7.7.62), no gene assigned.
- H2O + Adenosyl cobinamide => 1-Aminopropan-2-ol + Adenosylcobyric acid in the cytosol. adenosylcobinamide amidohydrolase (EC 3.5.1.90), no gene assigned.
- 4 ADP + 4 Phosphate + 4 L-Glutamate + 4 H+ + Adenosylcobyric acid => 4 H2O + 4 ATP + 4 L-Glutamine + Adenosyl cobyrinate diamide in the cytosol. adenosylcobyric acid synthase (glutamine-hydrolysing) (EC 6.3.5.10), no gene assigned.
- Heme + 2 H+ => Protoporphyrin + Fe2+ in the cytosol. protoheme ferro-lyase (protoporphyrin-forming) (EC 4.99.1.1), no gene assigned.
- 6 H2O + 2 Protoporphyrin => 3 O2 + 2 ProtoporphyrinogenIX in the cytosol. Protoporphyrinogen-IX:oxygen oxidoreductase (EC 1.3.3.4), no gene assigned.
- 2 H2O + 2 CO2 + ProtoporphyrinogenIX => O2 + 2 H+ + CoproporphyrinogenIII in the cytosol. Coproporphyrinogen:oxygen oxidoreductase(decarboxylating) (EC 1.3.3.3), no gene assigned.
- 4 CO2 + CoproporphyrinogenIII => 4 H+ + UroporphyrinogenIII in the cytosol. Uroporphyrinogen-III carboxy-lyase (EC 4.1.1.37), no gene assigned.
- 2 S-Adenosyl-L-methionine + UroporphyrinogenIII => 2 S-Adenosyl-homocysteine + H+ + Precorrin 2 in the cytosol. S-Adenosyl-L-methionine:uroporphyrin-III C-methyltransferase (EC 2.1.1.107), no gene assigned.
- S-Adenosyl-homocysteine + H+ + Cobalt-precorrin 5 => S-Adenosyl-L-methionine + Cobalt-precorrin 4 in the cytosol. cobalt-precorrin-4 methyltransferase (EC 2.1.1.133), no gene assigned.
- S-Adenosyl-homocysteine + Cobalt-precorrin 4 => S-Adenosyl-L-methionine + Cobalt-precorrin 3 in the cytosol. precorrin-3B C17-methyltransferase (EC 2.1.1.131), no gene assigned.
- NAD + Precorrin 2 => NADH + 2 H+ + Sirohydrochlorin in the cytosol. S-Adenosyl-L-methionine:uroporphyrin-III C-methyltransferase (EC 1.3.1.76), no gene assigned.
- 2 H+ + Cobalt-precorrin 2 => Co2+ + Sirohydrochlorin in the cytosol. sirohydrochlorin cobalt-lyase (EC 4.99.1.3), no gene assigned.
- NADP + Cobalt-precorrin 6B => NADPH + H+ + Cobalt-precorrin 6 in the cytosol. precorrin-6A reductase (EC 1.3.1.54), no gene assigned.